One subsystem of Achromobacter xylosoxidans GCF_003031105.1 (cristalzucsd/Achromobacter_xylosoxidans), a genome-scale metabolic model of Achromobacter xylosoxidans: 19 reactions and 23 genes.
The model file names no subsystems; reactions are grouped by the subsystem or pathway that their identifiers have in BiGG, VMH, KEGG or MetaCyc, so a group may be only a fragment of its pathway.

1. L-allo-Threonine Aldolase
   L-Allo-threonine => Glycine + Acetaldehyde  (cytoplasm)
   Genes: glyA or ltaE

2. Succinyldiaminopimelate transaminase, EC 2.6.1.17
   2-Oxoglutarate + N-Succinyl-LL-2,6-diaminoheptanedioate <=> L-Glutamate + N-Succinyl-2-L-amino-6-oxoheptanedioate  (cytoplasm)
   Genes: dapC
   Rhea 11960, 11961; KEGG R04475; MetaNetX MNXR104301

3. Aspartate kinase, EC 2.7.2.4
   L-Aspartate + ATP <=> ADP + 4-Phospho-L-aspartate  (cytoplasm)
   Genes: I6I48_RS27760
   Rhea 23779, 23777; KEGG R00480; MetaNetX MNXR96085

4. Aspartate-semialdehyde dehydrogenase, EC 1.2.1.11
   L-Aspartate 4-semialdehyde + Phosphate + NADP+ <=> H+ + NADPH + 4-Phospho-L-aspartate  (cytoplasm)
   Genes: asd
   Rhea 24285, 24284; KEGG R02291; MetaNetX MNXR96039

5. Homoserine kinase, EC 2.7.1.39
   L-Homoserine + ATP => H+ + ADP + O-Phospho-L-homoserine  (cytoplasm)
   Genes: G_WP_026383443__46__1
   Rhea 13985, 13987; KEGG R01771; MetaNetX MNXR100737

6. Threonine synthase, EC 4.2.3.1
   H2O + O-Phospho-L-homoserine => L-Threonine + Phosphate  (cytoplasm)
   Genes: G_WP_107315999__46__1
   Rhea 10842, 10841; KEGG R01466; MetaNetX MNXR104846

7. Threonine aldolase, EC 4.1.2.5, 4.1.2.48
   L-Threonine => Glycine + Acetaldehyde  (cytoplasm)
   Genes: I6I48_RS04285 or G_WP_026385151__46__1 or ltaE
   Rhea 19625, 19626; KEGG R00751; MetaNetX MNXR104833

8. Homoserine dehydrogenase (NADPH), EC 1.1.1.3
   L-Homoserine + NADP+ <=> H+ + L-Aspartate 4-semialdehyde + NADPH  (cytoplasm)
   Genes: I6I48_RS13845 or I6I48_RS01770
   Rhea 15761, 15764; KEGG R01775; MetaNetX MNXR100734

9. Dihydrodipicolinate synthase
   L-Aspartate 4-semialdehyde + Pyruvate => H+ + 2 H2O + 2,3-Dihydrodipicolinate  (cytoplasm)
   Genes: dapA
   Rhea 14846, 14848; MetaNetX MNXR125801

10. Dihydrodipicolinate reductase (NADPH), EC 1.3.1.26
   H+ + NADPH + 2,3-Dihydrodipicolinate => NADP+ + 2,3,4,5-Tetrahydrodipicolinate  (cytoplasm)
   Genes: dapB
   MetaNetX MNXR134418

11. Tetrahydrodipicolinate succinylase, EC 2.3.1.117
   H2O + 2,3,4,5-Tetrahydrodipicolinate + Succinyl-CoA => N-Succinyl-2-L-amino-6-oxoheptanedioate + CoA  (cytoplasm)
   Genes: G_WP_053499010__46__1 or dapD
   Rhea 17325, 17327; KEGG R04365; MetaNetX MNXR104806

12. Succinyl-diaminopimelate desuccinylase, EC 3.5.1.18
   N-Succinyl-LL-2,6-diaminoheptanedioate + H2O => LL-2,6-Diaminoheptanedioate + Succinate  (cytoplasm)
   Genes: dapE
   Rhea 22611, 22608; KEGG R02734; MetaNetX MNXR104300

13. Diaminopimelate epimerase, EC 5.1.1.7
   LL-2,6-Diaminoheptanedioate <=> Meso-2,6-Diaminoheptanedioate  (cytoplasm)
   Genes: G_WP_054485575__46__1
   Rhea 15396, 15395; KEGG R02735; MetaNetX MNXR97143

14. Diaminopimelate decarboxylase, EC 4.1.1.20
   H+ + Meso-2,6-Diaminoheptanedioate => L-Lysine + CO2  (cytoplasm)
   Genes: lysA or G_WP_054446506__46__1
   Rhea 15101, 15104; KEGG R00451; MetaNetX MNXR97141

15. Lysine decarboxylase, EC 4.1.1.18
   H+ + L-Lysine => 1,5-Diaminopentane + CO2  (cytoplasm)
   Genes: I6I48_RS00455
   Rhea 22353, 22354; KEGG R00462; MetaNetX MNXR101256

16. Lysine 2,3-aminomutase, EC 5.4.3.2
   L-Lysine <=> (3S)-3,6-Diaminohexanoate  (cytoplasm)
   Genes: G_WP_192888197__46__1
   Rhea 19177, 19180; KEGG R00461; MetaNetX MNXR101254

17. L-allo-threonine dehydrogenase, EC 1.1.1.381
   NADP+ + L-Allo-threonine <=> H+ + L-2-Amino-3-oxobutanoate + NADPH  (cytoplasm)
   Genes: G_WP_006386777__46__1
   Rhea 30057, 30058; KEGG R10851; MetaNetX MNXR96121

18. L-2-amino-3-oxobutanoate decarboxylation (spontaneous), EC 1.1.1.381
   H+ + L-2-Amino-3-oxobutanoate => Aminoacetone + CO2  (cytoplasm)
   Genes: none (spontaneous)
   Rhea 25654, 25655; KEGG R03758; MetaNetX MNXR95851

19. Aminopropanol dehydrogenase reversible, EC 2.3.1.37, 1.1.1.75
   H+ + Aminoacetone + NADH <=> NAD+ + 1-Aminopropan-2-ol  (cytoplasm)
   Genes: G_WP_049073028__46__1
   Rhea 16520, 16519; KEGG R03759; MetaNetX MNXR95894

Genes: G_WP_054485575__46__1, dapA, lysA, G_WP_054446506__46__1, I6I48_RS00455, G_WP_053499010__46__1, dapD, glyA, ltaE, I6I48_RS04285, G_WP_026385151__46__1, dapC, I6I48_RS27760, G_WP_107315999__46__1, asd, G_WP_026383443__46__1, dapB, I6I48_RS13845, I6I48_RS01770, G_WP_049073028__46__1, dapE, G_WP_006386777__46__1, G_WP_192888197__46__1

Subsystem: Threonine and Lysine Metabolism